Citric acid cycle in Clostridium perfringens D str JGS1721
Subsystem of AGORA2 Clostridium perfringens D str JGS1721, a genome-scale metabolic model of Clostridium perfringens D str JGS1721, version 2.01. It holds 16 reactions and 7 genes.

1. aconitase (half-reaction A, Citrate hydro-lyase) (ACONTa), EC 4.2.1.3
   Citrate <=> cis-Aconitate + Water  (cytosol)

2. aconitase (half-reaction B, Isocitrate hydro-lyase) (ACONTb), EC 4.2.1.3
   cis-Aconitate + Water <=> Isocitrate  (cytosol)

3. isocitrate dehydrogenase NAD irreversible (ICDHxi)
   Isocitrate + Nicotinamide adenine dinucleotide => 2-Oxoglutarate + Carbon dioxide + Nicotinamide adenine dinucleotide - reduced  (cytosol)

4. isocitrate dehydrogenase (NADP) (ICDHyr), EC 1.1.1.42
   Isocitrate + Nicotinamide adenine dinucleotide phosphate <=> 2-Oxoglutarate + Carbon dioxide + Nicotinamide adenine dinucleotide phosphate - reduced  (cytosol)

5. Citrate Lyase (CITL), EC 4.1.3.6
   Citrate => Acetate + Oxaloacetate  (cytosol)
   Genes: CJD_RS12630 or CJD_RS12625 or CJD_RS12635

6. Malate Dehydrogenase (MDH), EC 1.1.1.299, 1.1.1.37
   L-malate + Nicotinamide adenine dinucleotide <=> proton + Nicotinamide adenine dinucleotide - reduced + Oxaloacetate  (cytosol)
   Genes: WP_003475687.1 or WP_003475687.1

7. ITP oxaloacetate carboxy lyase adding ITP phosphoenolpyruvate forming, irreversible (OAACLi)
   ITP(3-) + Oxaloacetate => Carbon dioxide + IDP(3-) + Phosphoenolpyruvate  (cytosol)
   Genes: CJD_RS10090 or WP_003471651.1

8. Oxaloacetate synthase, reversible (OAASr), EC 2.3.3.1, 2.3.3.3, 4.1.3.7
   Citrate + Coenzyme A + proton <=> Acetyl-CoA + Water + Oxaloacetate  (cytosol)

9. phosphoenolpyruvate carboxykinase (PPCK), EC 4.1.1.49
   ATP + Oxaloacetate => ADP + Carbon dioxide + Phosphoenolpyruvate  (cytosol)
   Genes: CJD_RS11475

10. succinate dehyrdogenase (SUCD4), EC 1.3.99.1
   Flavin adenine dinucleotide reduced + Ubiquinone-8 <=> Flavin adenine dinucleotide oxidized + Ubiquinol-8  (cytosol)

11. fumarate reductase (FRD2), EC 1.3.99.1
   Fumarate + Menaquinol 8 => Menaquinone 8 + Succinate  (cytosol)

12. succinate dehydrogenase (SUCD1), EC 1.3.5.2
   Flavin adenine dinucleotide oxidized + Succinate <=> Flavin adenine dinucleotide reduced + Fumarate  (cytosol)

13. fumarate reductase (FRD3), EC 1.3.99.1
   2-Demethylmenaquinol 8 + Fumarate => 2-Demethylmenaquinone 8 + Succinate  (cytosol)

14. succinate dehydrogenase (irreversible) (SUCDi), EC 1.3.5.2
   Ubiquinone-8 + Succinate => Fumarate + Ubiquinol-8  (cytosol)

15. fumarate reductase (FRD7), EC 1.3.99.1
   Fumarate + Ubiquinol-8 => Ubiquinone-8 + Succinate  (cytosol)

16. Fumarase (FUM), EC 4.2.1.2
   Fumarate + Water <=> L-malate  (cytosol)

Genes: CJD_RS12630, CJD_RS12625, CJD_RS12635, WP_003475687.1, CJD_RS10090, WP_003471651.1, CJD_RS11475